modelPP_PH20 (edkerk/pcSecYeastSpecies): Reactions with no subsystem (part 112 of 115)
Organism: Komagataella phaffii GS115
18090 reactions and 849 genes.

17919. r_PAS_chr2-1_0410_peptide_translation
   1166 H2O + 583 ATP + 583 GTP + 5 L-Tyrosyl-tRNA(Tyr) + 20 L-Alanyl-tRNA(Ala) + 11 L-Arginyl-tRNA(Arg) + 17 L-Asparaginyl-tRNA(Asn) + 5 L-Cysteinyl-tRNA(Cys) + 13 L-Glutaminyl-tRNA(Gln) + 6 Glycyl-tRNA(Gly) + 5 L-Histidyl-tRNA(His) + 21 L-Isoleucyl-tRNA(Ile) + 25 L-Leucyl-tRNA(Leu) + 33 L-Lysine-tRNA (Lys) + 11 L-Methionyl-tRNA (Met) + 9 L-Phenylalanyl-tRNA(Phe) + 16 L-Prolyl-tRNA(Pro) + 27 L-Seryl-tRNA(Ser) + 15 L-Threonyl-tRNA(Thr) + 4 L-Tryptophanyl-tRNA(Trp) + 16 L-Valyl-tRNA(Val) + 13 L-Aspartyl-tRNA(Asp) + 19 L-Glutamyl-tRNA(Glu) -> 1166 H+ + 1166 Phosphate + 583 ADP + 583 GDP + 5 tRNA(Tyr) + 20 tRNA(Ala) + 11 tRNA(Arg) + 17 tRNA(Asn) + 5 tRNA(Cys) + 13 tRNA(Gln) + 6 tRNA(Gly) + 5 tRNA(His) + 21 tRNA(Ile) + 25 tRNA(Leu) + 33 tRNA(Lys) + 11 tRNA(Met) + 9 tRNA(Phe) + 16 tRNA(Pro) + 27 tRNA(Ser) + 15 tRNA(Thr) + 4 tRNA(Trp) + 16 tRNA(Val) + 13 tRNA(Asp) + 19 tRNA (Glu) + PAS_chr2-1_0410_peptide  (cytoplasm)

17920. r_PAS_chr2-1_0481_peptide_translation
   582 H2O + 291 ATP + 291 GTP + L-Tyrosyl-tRNA(Tyr) + 16 L-Alanyl-tRNA(Ala) + 16 L-Arginyl-tRNA(Arg) + 2 L-Asparaginyl-tRNA(Asn) + L-Cysteinyl-tRNA(Cys) + 4 L-Glutaminyl-tRNA(Gln) + 17 Glycyl-tRNA(Gly) + 2 L-Histidyl-tRNA(His) + 5 L-Isoleucyl-tRNA(Ile) + 7 L-Leucyl-tRNA(Leu) + 9 L-Lysine-tRNA (Lys) + 4 L-Methionyl-tRNA (Met) + 4 L-Phenylalanyl-tRNA(Phe) + 6 L-Prolyl-tRNA(Pro) + 11 L-Seryl-tRNA(Ser) + 13 L-Threonyl-tRNA(Thr) + 14 L-Valyl-tRNA(Val) + 8 L-Aspartyl-tRNA(Asp) + 5 L-Glutamyl-tRNA(Glu) -> 582 H+ + 582 Phosphate + 291 ADP + 291 GDP + tRNA(Tyr) + 16 tRNA(Ala) + 16 tRNA(Arg) + 2 tRNA(Asn) + tRNA(Cys) + 4 tRNA(Gln) + 17 tRNA(Gly) + 2 tRNA(His) + 5 tRNA(Ile) + 7 tRNA(Leu) + 9 tRNA(Lys) + 4 tRNA(Met) + 4 tRNA(Phe) + 6 tRNA(Pro) + 11 tRNA(Ser) + 13 tRNA(Thr) + 14 tRNA(Val) + 8 tRNA(Asp) + 5 tRNA (Glu) + PAS_chr2-1_0481_peptide  (cytoplasm)

17921. r_PAS_chr2-1_0482_peptide_translation
   526 H2O + 263 ATP + 263 GTP + 2 L-Tyrosyl-tRNA(Tyr) + 8 L-Alanyl-tRNA(Ala) + 9 L-Arginyl-tRNA(Arg) + 8 L-Asparaginyl-tRNA(Asn) + L-Cysteinyl-tRNA(Cys) + 4 L-Glutaminyl-tRNA(Gln) + 11 Glycyl-tRNA(Gly) + 4 L-Histidyl-tRNA(His) + 13 L-Isoleucyl-tRNA(Ile) + 10 L-Leucyl-tRNA(Leu) + 10 L-Lysine-tRNA (Lys) + 4 L-Methionyl-tRNA (Met) + 7 L-Phenylalanyl-tRNA(Phe) + 3 L-Prolyl-tRNA(Pro) + 6 L-Seryl-tRNA(Ser) + 7 L-Threonyl-tRNA(Thr) + L-Tryptophanyl-tRNA(Trp) + 11 L-Valyl-tRNA(Val) + 6 L-Aspartyl-tRNA(Asp) + 6 L-Glutamyl-tRNA(Glu) -> 526 H+ + 526 Phosphate + 263 ADP + 263 GDP + 2 tRNA(Tyr) + 8 tRNA(Ala) + 9 tRNA(Arg) + 8 tRNA(Asn) + tRNA(Cys) + 4 tRNA(Gln) + 11 tRNA(Gly) + 4 tRNA(His) + 13 tRNA(Ile) + 10 tRNA(Leu) + 10 tRNA(Lys) + 4 tRNA(Met) + 7 tRNA(Phe) + 3 tRNA(Pro) + 6 tRNA(Ser) + 7 tRNA(Thr) + tRNA(Trp) + 11 tRNA(Val) + 6 tRNA(Asp) + 6 tRNA (Glu) + PAS_chr2-1_0482_peptide  (cytoplasm)

17922. r_PAS_chr2-1_0483_peptide_translation
   210 H2O + 105 ATP + 105 GTP + L-Tyrosyl-tRNA(Tyr) + 2 L-Alanyl-tRNA(Ala) + 7 L-Arginyl-tRNA(Arg) + 5 L-Asparaginyl-tRNA(Asn) + 4 L-Glutaminyl-tRNA(Gln) + 2 Glycyl-tRNA(Gly) + L-Histidyl-tRNA(His) + L-Isoleucyl-tRNA(Ile) + 5 L-Leucyl-tRNA(Leu) + 10 L-Lysine-tRNA (Lys) + 2 L-Methionyl-tRNA (Met) + L-Phenylalanyl-tRNA(Phe) + 3 L-Prolyl-tRNA(Pro) + L-Seryl-tRNA(Ser) + 4 L-Threonyl-tRNA(Thr) + 2 L-Tryptophanyl-tRNA(Trp) + L-Valyl-tRNA(Val) -> 210 H+ + 210 Phosphate + 105 ADP + 105 GDP + tRNA(Tyr) + 2 tRNA(Ala) + 7 tRNA(Arg) + 5 tRNA(Asn) + 4 tRNA(Gln) + 2 tRNA(Gly) + tRNA(His) + tRNA(Ile) + 5 tRNA(Leu) + 10 tRNA(Lys) + 2 tRNA(Met) + tRNA(Phe) + 3 tRNA(Pro) + tRNA(Ser) + 4 tRNA(Thr) + 2 tRNA(Trp) + tRNA(Val) + PAS_chr2-1_0483_peptide  (cytoplasm)

17923. r_PAS_chr2-1_0486_peptide_translation
   518 H2O + 259 ATP + 259 GTP + 3 L-Tyrosyl-tRNA(Tyr) + 4 L-Alanyl-tRNA(Ala) + 10 L-Arginyl-tRNA(Arg) + 5 L-Asparaginyl-tRNA(Asn) + 5 L-Cysteinyl-tRNA(Cys) + 7 L-Glutaminyl-tRNA(Gln) + 7 Glycyl-tRNA(Gly) + 2 L-Histidyl-tRNA(His) + 9 L-Isoleucyl-tRNA(Ile) + 14 L-Leucyl-tRNA(Leu) + 17 L-Lysine-tRNA (Lys) + 2 L-Methionyl-tRNA (Met) + 2 L-Phenylalanyl-tRNA(Phe) + 6 L-Prolyl-tRNA(Pro) + 9 L-Seryl-tRNA(Ser) + 8 L-Threonyl-tRNA(Thr) + 6 L-Valyl-tRNA(Val) + 7 L-Aspartyl-tRNA(Asp) + 6 L-Glutamyl-tRNA(Glu) -> 518 H+ + 518 Phosphate + 259 ADP + 259 GDP + 3 tRNA(Tyr) + 4 tRNA(Ala) + 10 tRNA(Arg) + 5 tRNA(Asn) + 5 tRNA(Cys) + 7 tRNA(Gln) + 7 tRNA(Gly) + 2 tRNA(His) + 9 tRNA(Ile) + 14 tRNA(Leu) + 17 tRNA(Lys) + 2 tRNA(Met) + 2 tRNA(Phe) + 6 tRNA(Pro) + 9 tRNA(Ser) + 8 tRNA(Thr) + 6 tRNA(Val) + 7 tRNA(Asp) + 6 tRNA (Glu) + PAS_chr2-1_0486_peptide  (cytoplasm)

17924. r_PAS_chr2-1_0584_peptide_translation
   626 H2O + 313 ATP + 313 GTP + 5 L-Tyrosyl-tRNA(Tyr) + 9 L-Alanyl-tRNA(Ala) + 11 L-Arginyl-tRNA(Arg) + 7 L-Asparaginyl-tRNA(Asn) + 2 L-Cysteinyl-tRNA(Cys) + 4 L-Glutaminyl-tRNA(Gln) + 10 Glycyl-tRNA(Gly) + 6 L-Histidyl-tRNA(His) + 10 L-Isoleucyl-tRNA(Ile) + 7 L-Leucyl-tRNA(Leu) + 21 L-Lysine-tRNA (Lys) + 3 L-Methionyl-tRNA (Met) + 8 L-Phenylalanyl-tRNA(Phe) + 8 L-Prolyl-tRNA(Pro) + 8 L-Seryl-tRNA(Ser) + 13 L-Threonyl-tRNA(Thr) + L-Tryptophanyl-tRNA(Trp) + 14 L-Valyl-tRNA(Val) + 4 L-Aspartyl-tRNA(Asp) + 5 L-Glutamyl-tRNA(Glu) -> 626 H+ + 626 Phosphate + 313 ADP + 313 GDP + 5 tRNA(Tyr) + 9 tRNA(Ala) + 11 tRNA(Arg) + 7 tRNA(Asn) + 2 tRNA(Cys) + 4 tRNA(Gln) + 10 tRNA(Gly) + 6 tRNA(His) + 10 tRNA(Ile) + 7 tRNA(Leu) + 21 tRNA(Lys) + 3 tRNA(Met) + 8 tRNA(Phe) + 8 tRNA(Pro) + 8 tRNA(Ser) + 13 tRNA(Thr) + tRNA(Trp) + 14 tRNA(Val) + 4 tRNA(Asp) + 5 tRNA (Glu) + PAS_chr2-1_0584_peptide  (cytoplasm)

17925. r_PAS_chr2-1_0592_peptide_translation
   8590 H2O + 4295 ATP + 4295 GTP + 56 L-Tyrosyl-tRNA(Tyr) + 103 L-Alanyl-tRNA(Ala) + 109 L-Arginyl-tRNA(Arg) + 115 L-Asparaginyl-tRNA(Asn) + 30 L-Cysteinyl-tRNA(Cys) + 88 L-Glutaminyl-tRNA(Gln) + 94 Glycyl-tRNA(Gly) + 30 L-Histidyl-tRNA(His) + 117 L-Isoleucyl-tRNA(Ile) + 234 L-Leucyl-tRNA(Leu) + 164 L-Lysine-tRNA (Lys) + 39 L-Methionyl-tRNA (Met) + 98 L-Phenylalanyl-tRNA(Phe) + 123 L-Prolyl-tRNA(Pro) + 220 L-Seryl-tRNA(Ser) + 118 L-Threonyl-tRNA(Thr) + 19 L-Tryptophanyl-tRNA(Trp) + 148 L-Valyl-tRNA(Val) + 119 L-Aspartyl-tRNA(Asp) + 123 L-Glutamyl-tRNA(Glu) -> 8590 H+ + 8590 Phosphate + 4295 ADP + 4295 GDP + 56 tRNA(Tyr) + 103 tRNA(Ala) + 109 tRNA(Arg) + 115 tRNA(Asn) + 30 tRNA(Cys) + 88 tRNA(Gln) + 94 tRNA(Gly) + 30 tRNA(His) + 117 tRNA(Ile) + 234 tRNA(Leu) + 164 tRNA(Lys) + 39 tRNA(Met) + 98 tRNA(Phe) + 123 tRNA(Pro) + 220 tRNA(Ser) + 118 tRNA(Thr) + 19 tRNA(Trp) + 148 tRNA(Val) + 119 tRNA(Asp) + 123 tRNA (Glu) + PAS_chr2-1_0592_peptide  (cytoplasm)

17926. r_PAS_chr2-1_0597_peptide_translation
   522 H2O + 261 ATP + 261 GTP + L-Tyrosyl-tRNA(Tyr) + 6 L-Alanyl-tRNA(Ala) + 2 L-Arginyl-tRNA(Arg) + 5 L-Asparaginyl-tRNA(Asn) + 2 L-Cysteinyl-tRNA(Cys) + 3 L-Glutaminyl-tRNA(Gln) + 9 Glycyl-tRNA(Gly) + L-Histidyl-tRNA(His) + 8 L-Isoleucyl-tRNA(Ile) + 9 L-Leucyl-tRNA(Leu) + 14 L-Lysine-tRNA (Lys) + 3 L-Methionyl-tRNA (Met) + 8 L-Phenylalanyl-tRNA(Phe) + 4 L-Prolyl-tRNA(Pro) + 8 L-Seryl-tRNA(Ser) + 11 L-Threonyl-tRNA(Thr) + 3 L-Tryptophanyl-tRNA(Trp) + 7 L-Valyl-tRNA(Val) + 10 L-Aspartyl-tRNA(Asp) + 16 L-Glutamyl-tRNA(Glu) -> 522 H+ + 522 Phosphate + 261 ADP + 261 GDP + tRNA(Tyr) + 6 tRNA(Ala) + 2 tRNA(Arg) + 5 tRNA(Asn) + 2 tRNA(Cys) + 3 tRNA(Gln) + 9 tRNA(Gly) + tRNA(His) + 8 tRNA(Ile) + 9 tRNA(Leu) + 14 tRNA(Lys) + 3 tRNA(Met) + 8 tRNA(Phe) + 4 tRNA(Pro) + 8 tRNA(Ser) + 11 tRNA(Thr) + 3 tRNA(Trp) + 7 tRNA(Val) + 10 tRNA(Asp) + 16 tRNA (Glu) + PAS_chr2-1_0597_peptide  (cytoplasm)

17927. r_PAS_chr2-1_0606_peptide_translation
   3766 H2O + 1883 ATP + 1883 GTP + 21 L-Tyrosyl-tRNA(Tyr) + 46 L-Alanyl-tRNA(Ala) + 36 L-Arginyl-tRNA(Arg) + 40 L-Asparaginyl-tRNA(Asn) + 11 L-Cysteinyl-tRNA(Cys) + 38 L-Glutaminyl-tRNA(Gln) + 56 Glycyl-tRNA(Gly) + 21 L-Histidyl-tRNA(His) + 68 L-Isoleucyl-tRNA(Ile) + 98 L-Leucyl-tRNA(Leu) + 79 L-Lysine-tRNA (Lys) + 18 L-Methionyl-tRNA (Met) + 32 L-Phenylalanyl-tRNA(Phe) + 14 L-Prolyl-tRNA(Pro) + 78 L-Seryl-tRNA(Ser) + 61 L-Threonyl-tRNA(Thr) + 16 L-Tryptophanyl-tRNA(Trp) + 69 L-Valyl-tRNA(Val) + 65 L-Aspartyl-tRNA(Asp) + 74 L-Glutamyl-tRNA(Glu) -> 3766 H+ + 3766 Phosphate + 1883 ADP + 1883 GDP + 21 tRNA(Tyr) + 46 tRNA(Ala) + 36 tRNA(Arg) + 40 tRNA(Asn) + 11 tRNA(Cys) + 38 tRNA(Gln) + 56 tRNA(Gly) + 21 tRNA(His) + 68 tRNA(Ile) + 98 tRNA(Leu) + 79 tRNA(Lys) + 18 tRNA(Met) + 32 tRNA(Phe) + 14 tRNA(Pro) + 78 tRNA(Ser) + 61 tRNA(Thr) + 16 tRNA(Trp) + 69 tRNA(Val) + 65 tRNA(Asp) + 74 tRNA (Glu) + PAS_chr2-1_0606_peptide  (cytoplasm)

17928. r_PAS_chr2-1_0634_peptide_translation
   334 H2O + 167 ATP + 167 GTP + L-Tyrosyl-tRNA(Tyr) + 7 L-Alanyl-tRNA(Ala) + 3 L-Arginyl-tRNA(Arg) + L-Asparaginyl-tRNA(Asn) + 6 L-Cysteinyl-tRNA(Cys) + 4 L-Glutaminyl-tRNA(Gln) + 4 Glycyl-tRNA(Gly) + 3 L-Histidyl-tRNA(His) + L-Isoleucyl-tRNA(Ile) + 7 L-Leucyl-tRNA(Leu) + 7 L-Lysine-tRNA (Lys) + 3 L-Methionyl-tRNA (Met) + 4 L-Phenylalanyl-tRNA(Phe) + 5 L-Prolyl-tRNA(Pro) + 5 L-Seryl-tRNA(Ser) + 9 L-Threonyl-tRNA(Thr) + 7 L-Valyl-tRNA(Val) + 3 L-Aspartyl-tRNA(Asp) + 3 L-Glutamyl-tRNA(Glu) -> 334 H+ + 334 Phosphate + 167 ADP + 167 GDP + tRNA(Tyr) + 7 tRNA(Ala) + 3 tRNA(Arg) + tRNA(Asn) + 6 tRNA(Cys) + 4 tRNA(Gln) + 4 tRNA(Gly) + 3 tRNA(His) + tRNA(Ile) + 7 tRNA(Leu) + 7 tRNA(Lys) + 3 tRNA(Met) + 4 tRNA(Phe) + 5 tRNA(Pro) + 5 tRNA(Ser) + 9 tRNA(Thr) + 7 tRNA(Val) + 3 tRNA(Asp) + 3 tRNA (Glu) + PAS_chr2-1_0634_peptide  (cytoplasm)

17929. r_PAS_chr2-1_0655_peptide_translation
   2066 H2O + 1033 ATP + 1033 GTP + 16 L-Tyrosyl-tRNA(Tyr) + 33 L-Alanyl-tRNA(Ala) + 30 L-Arginyl-tRNA(Arg) + 23 L-Asparaginyl-tRNA(Asn) + 2 L-Cysteinyl-tRNA(Cys) + 26 L-Glutaminyl-tRNA(Gln) + 36 Glycyl-tRNA(Gly) + 14 L-Histidyl-tRNA(His) + 28 L-Isoleucyl-tRNA(Ile) + 44 L-Leucyl-tRNA(Leu) + 43 L-Lysine-tRNA (Lys) + 12 L-Methionyl-tRNA (Met) + 13 L-Phenylalanyl-tRNA(Phe) + 25 L-Prolyl-tRNA(Pro) + 26 L-Seryl-tRNA(Ser) + 37 L-Threonyl-tRNA(Thr) + 7 L-Tryptophanyl-tRNA(Trp) + 28 L-Valyl-tRNA(Val) + 32 L-Aspartyl-tRNA(Asp) + 41 L-Glutamyl-tRNA(Glu) -> 2066 H+ + 2066 Phosphate + 1033 ADP + 1033 GDP + 16 tRNA(Tyr) + 33 tRNA(Ala) + 30 tRNA(Arg) + 23 tRNA(Asn) + 2 tRNA(Cys) + 26 tRNA(Gln) + 36 tRNA(Gly) + 14 tRNA(His) + 28 tRNA(Ile) + 44 tRNA(Leu) + 43 tRNA(Lys) + 12 tRNA(Met) + 13 tRNA(Phe) + 25 tRNA(Pro) + 26 tRNA(Ser) + 37 tRNA(Thr) + 7 tRNA(Trp) + 28 tRNA(Val) + 32 tRNA(Asp) + 41 tRNA (Glu) + PAS_chr2-1_0655_peptide  (cytoplasm)

17930. r_PAS_chr2-1_0656_peptide_translation
   3850 H2O + 1925 ATP + 1925 GTP + 30 L-Tyrosyl-tRNA(Tyr) + 81 L-Alanyl-tRNA(Ala) + 31 L-Arginyl-tRNA(Arg) + 49 L-Asparaginyl-tRNA(Asn) + 10 L-Cysteinyl-tRNA(Cys) + 39 L-Glutaminyl-tRNA(Gln) + 46 Glycyl-tRNA(Gly) + 18 L-Histidyl-tRNA(His) + 59 L-Isoleucyl-tRNA(Ile) + 109 L-Leucyl-tRNA(Leu) + 61 L-Lysine-tRNA (Lys) + 13 L-Methionyl-tRNA (Met) + 40 L-Phenylalanyl-tRNA(Phe) + 32 L-Prolyl-tRNA(Pro) + 77 L-Seryl-tRNA(Ser) + 67 L-Threonyl-tRNA(Thr) + 5 L-Tryptophanyl-tRNA(Trp) + 69 L-Valyl-tRNA(Val) + 57 L-Aspartyl-tRNA(Asp) + 69 L-Glutamyl-tRNA(Glu) -> 3850 H+ + 3850 Phosphate + 1925 ADP + 1925 GDP + 30 tRNA(Tyr) + 81 tRNA(Ala) + 31 tRNA(Arg) + 49 tRNA(Asn) + 10 tRNA(Cys) + 39 tRNA(Gln) + 46 tRNA(Gly) + 18 tRNA(His) + 59 tRNA(Ile) + 109 tRNA(Leu) + 61 tRNA(Lys) + 13 tRNA(Met) + 40 tRNA(Phe) + 32 tRNA(Pro) + 77 tRNA(Ser) + 67 tRNA(Thr) + 5 tRNA(Trp) + 69 tRNA(Val) + 57 tRNA(Asp) + 69 tRNA (Glu) + PAS_chr2-1_0656_peptide  (cytoplasm)

17931. r_PAS_chr2-1_0658_peptide_translation
   822 H2O + 411 ATP + 411 GTP + 11 L-Tyrosyl-tRNA(Tyr) + 8 L-Alanyl-tRNA(Ala) + 27 L-Arginyl-tRNA(Arg) + 11 L-Asparaginyl-tRNA(Asn) + L-Cysteinyl-tRNA(Cys) + 8 L-Glutaminyl-tRNA(Gln) + 14 Glycyl-tRNA(Gly) + 7 L-Histidyl-tRNA(His) + 10 L-Isoleucyl-tRNA(Ile) + 11 L-Leucyl-tRNA(Leu) + 24 L-Lysine-tRNA (Lys) + 4 L-Methionyl-tRNA (Met) + 6 L-Phenylalanyl-tRNA(Phe) + 7 L-Prolyl-tRNA(Pro) + 14 L-Seryl-tRNA(Ser) + 11 L-Threonyl-tRNA(Thr) + 5 L-Tryptophanyl-tRNA(Trp) + 15 L-Valyl-tRNA(Val) + 5 L-Aspartyl-tRNA(Asp) + 6 L-Glutamyl-tRNA(Glu) -> 822 H+ + 822 Phosphate + 411 ADP + 411 GDP + 11 tRNA(Tyr) + 8 tRNA(Ala) + 27 tRNA(Arg) + 11 tRNA(Asn) + tRNA(Cys) + 8 tRNA(Gln) + 14 tRNA(Gly) + 7 tRNA(His) + 10 tRNA(Ile) + 11 tRNA(Leu) + 24 tRNA(Lys) + 4 tRNA(Met) + 6 tRNA(Phe) + 7 tRNA(Pro) + 14 tRNA(Ser) + 11 tRNA(Thr) + 5 tRNA(Trp) + 15 tRNA(Val) + 5 tRNA(Asp) + 6 tRNA (Glu) + PAS_chr2-1_0658_peptide  (cytoplasm)

17932. r_PAS_chr2-1_0680_peptide_translation
   2158 H2O + 1079 ATP + 1079 GTP + 15 L-Tyrosyl-tRNA(Tyr) + 22 L-Alanyl-tRNA(Ala) + 18 L-Arginyl-tRNA(Arg) + 39 L-Asparaginyl-tRNA(Asn) + 6 L-Cysteinyl-tRNA(Cys) + 19 L-Glutaminyl-tRNA(Gln) + 21 Glycyl-tRNA(Gly) + 8 L-Histidyl-tRNA(His) + 49 L-Isoleucyl-tRNA(Ile) + 53 L-Leucyl-tRNA(Leu) + 33 L-Lysine-tRNA (Lys) + 6 L-Methionyl-tRNA (Met) + 18 L-Phenylalanyl-tRNA(Phe) + 13 L-Prolyl-tRNA(Pro) + 58 L-Seryl-tRNA(Ser) + 37 L-Threonyl-tRNA(Thr) + 4 L-Tryptophanyl-tRNA(Trp) + 42 L-Valyl-tRNA(Val) + 36 L-Aspartyl-tRNA(Asp) + 42 L-Glutamyl-tRNA(Glu) -> 2158 H+ + 2158 Phosphate + 1079 ADP + 1079 GDP + 15 tRNA(Tyr) + 22 tRNA(Ala) + 18 tRNA(Arg) + 39 tRNA(Asn) + 6 tRNA(Cys) + 19 tRNA(Gln) + 21 tRNA(Gly) + 8 tRNA(His) + 49 tRNA(Ile) + 53 tRNA(Leu) + 33 tRNA(Lys) + 6 tRNA(Met) + 18 tRNA(Phe) + 13 tRNA(Pro) + 58 tRNA(Ser) + 37 tRNA(Thr) + 4 tRNA(Trp) + 42 tRNA(Val) + 36 tRNA(Asp) + 42 tRNA (Glu) + PAS_chr2-1_0680_peptide  (cytoplasm)

17933. r_PAS_chr2-1_0709_peptide_translation
   4938 H2O + 2469 ATP + 2469 GTP + 27 L-Tyrosyl-tRNA(Tyr) + 67 L-Alanyl-tRNA(Ala) + 70 L-Arginyl-tRNA(Arg) + 50 L-Asparaginyl-tRNA(Asn) + 11 L-Cysteinyl-tRNA(Cys) + 45 L-Glutaminyl-tRNA(Gln) + 63 Glycyl-tRNA(Gly) + 23 L-Histidyl-tRNA(His) + 90 L-Isoleucyl-tRNA(Ile) + 132 L-Leucyl-tRNA(Leu) + 88 L-Lysine-tRNA (Lys) + 27 L-Methionyl-tRNA (Met) + 63 L-Phenylalanyl-tRNA(Phe) + 54 L-Prolyl-tRNA(Pro) + 84 L-Seryl-tRNA(Ser) + 66 L-Threonyl-tRNA(Thr) + 10 L-Tryptophanyl-tRNA(Trp) + 78 L-Valyl-tRNA(Val) + 78 L-Aspartyl-tRNA(Asp) + 108 L-Glutamyl-tRNA(Glu) -> 4938 H+ + 4938 Phosphate + 2469 ADP + 2469 GDP + 27 tRNA(Tyr) + 67 tRNA(Ala) + 70 tRNA(Arg) + 50 tRNA(Asn) + 11 tRNA(Cys) + 45 tRNA(Gln) + 63 tRNA(Gly) + 23 tRNA(His) + 90 tRNA(Ile) + 132 tRNA(Leu) + 88 tRNA(Lys) + 27 tRNA(Met) + 63 tRNA(Phe) + 54 tRNA(Pro) + 84 tRNA(Ser) + 66 tRNA(Thr) + 10 tRNA(Trp) + 78 tRNA(Val) + 78 tRNA(Asp) + 108 tRNA (Glu) + PAS_chr2-1_0709_peptide  (cytoplasm)

17934. r_PAS_chr2-1_0725_peptide_translation
   1510 H2O + 755 ATP + 755 GTP + 13 L-Tyrosyl-tRNA(Tyr) + 21 L-Alanyl-tRNA(Ala) + 19 L-Arginyl-tRNA(Arg) + 17 L-Asparaginyl-tRNA(Asn) + 5 L-Cysteinyl-tRNA(Cys) + 11 L-Glutaminyl-tRNA(Gln) + 22 Glycyl-tRNA(Gly) + 7 L-Histidyl-tRNA(His) + 21 L-Isoleucyl-tRNA(Ile) + 34 L-Leucyl-tRNA(Leu) + 34 L-Lysine-tRNA (Lys) + 8 L-Methionyl-tRNA (Met) + 11 L-Phenylalanyl-tRNA(Phe) + 10 L-Prolyl-tRNA(Pro) + 29 L-Seryl-tRNA(Ser) + 27 L-Threonyl-tRNA(Thr) + 4 L-Tryptophanyl-tRNA(Trp) + 38 L-Valyl-tRNA(Val) + 19 L-Aspartyl-tRNA(Asp) + 27 L-Glutamyl-tRNA(Glu) -> 1510 H+ + 1510 Phosphate + 755 ADP + 755 GDP + 13 tRNA(Tyr) + 21 tRNA(Ala) + 19 tRNA(Arg) + 17 tRNA(Asn) + 5 tRNA(Cys) + 11 tRNA(Gln) + 22 tRNA(Gly) + 7 tRNA(His) + 21 tRNA(Ile) + 34 tRNA(Leu) + 34 tRNA(Lys) + 8 tRNA(Met) + 11 tRNA(Phe) + 10 tRNA(Pro) + 29 tRNA(Ser) + 27 tRNA(Thr) + 4 tRNA(Trp) + 38 tRNA(Val) + 19 tRNA(Asp) + 27 tRNA (Glu) + PAS_chr2-1_0725_peptide  (cytoplasm)

17935. r_PAS_chr2-1_0728_peptide_translation
   602 H2O + 301 ATP + 301 GTP + 4 L-Tyrosyl-tRNA(Tyr) + 12 L-Alanyl-tRNA(Ala) + 14 L-Arginyl-tRNA(Arg) + 7 L-Asparaginyl-tRNA(Asn) + 5 L-Glutaminyl-tRNA(Gln) + 18 Glycyl-tRNA(Gly) + 8 L-Histidyl-tRNA(His) + 8 L-Isoleucyl-tRNA(Ile) + 8 L-Leucyl-tRNA(Leu) + 13 L-Lysine-tRNA (Lys) + 4 L-Methionyl-tRNA (Met) + 4 L-Phenylalanyl-tRNA(Phe) + 7 L-Prolyl-tRNA(Pro) + 10 L-Seryl-tRNA(Ser) + 4 L-Threonyl-tRNA(Thr) + 2 L-Tryptophanyl-tRNA(Trp) + 13 L-Valyl-tRNA(Val) + 3 L-Aspartyl-tRNA(Asp) + 6 L-Glutamyl-tRNA(Glu) -> 602 H+ + 602 Phosphate + 301 ADP + 301 GDP + 4 tRNA(Tyr) + 12 tRNA(Ala) + 14 tRNA(Arg) + 7 tRNA(Asn) + 5 tRNA(Gln) + 18 tRNA(Gly) + 8 tRNA(His) + 8 tRNA(Ile) + 8 tRNA(Leu) + 13 tRNA(Lys) + 4 tRNA(Met) + 4 tRNA(Phe) + 7 tRNA(Pro) + 10 tRNA(Ser) + 4 tRNA(Thr) + 2 tRNA(Trp) + 13 tRNA(Val) + 3 tRNA(Asp) + 6 tRNA (Glu) + PAS_chr2-1_0728_peptide  (cytoplasm)

17936. r_PAS_chr2-1_0779_peptide_translation
   550 H2O + 275 ATP + 275 GTP + 4 L-Tyrosyl-tRNA(Tyr) + 9 L-Alanyl-tRNA(Ala) + 16 L-Arginyl-tRNA(Arg) + 5 L-Asparaginyl-tRNA(Asn) + 6 L-Glutaminyl-tRNA(Gln) + 5 Glycyl-tRNA(Gly) + 2 L-Histidyl-tRNA(His) + 6 L-Isoleucyl-tRNA(Ile) + 15 L-Leucyl-tRNA(Leu) + 12 L-Lysine-tRNA (Lys) + 3 L-Methionyl-tRNA (Met) + 3 L-Phenylalanyl-tRNA(Phe) + 6 L-Prolyl-tRNA(Pro) + 8 L-Seryl-tRNA(Ser) + 10 L-Threonyl-tRNA(Thr) + 11 L-Valyl-tRNA(Val) + 6 L-Aspartyl-tRNA(Asp) + 10 L-Glutamyl-tRNA(Glu) -> 550 H+ + 550 Phosphate + 275 ADP + 275 GDP + 4 tRNA(Tyr) + 9 tRNA(Ala) + 16 tRNA(Arg) + 5 tRNA(Asn) + 6 tRNA(Gln) + 5 tRNA(Gly) + 2 tRNA(His) + 6 tRNA(Ile) + 15 tRNA(Leu) + 12 tRNA(Lys) + 3 tRNA(Met) + 3 tRNA(Phe) + 6 tRNA(Pro) + 8 tRNA(Ser) + 10 tRNA(Thr) + 11 tRNA(Val) + 6 tRNA(Asp) + 10 tRNA (Glu) + PAS_chr2-1_0779_peptide  (cytoplasm)

17937. r_PAS_chr2-1_0781_peptide_translation
   1670 H2O + 835 ATP + 835 GTP + 14 L-Tyrosyl-tRNA(Tyr) + 23 L-Alanyl-tRNA(Ala) + 28 L-Arginyl-tRNA(Arg) + 22 L-Asparaginyl-tRNA(Asn) + 4 L-Cysteinyl-tRNA(Cys) + 20 L-Glutaminyl-tRNA(Gln) + 14 Glycyl-tRNA(Gly) + 5 L-Histidyl-tRNA(His) + 29 L-Isoleucyl-tRNA(Ile) + 54 L-Leucyl-tRNA(Leu) + 30 L-Lysine-tRNA (Lys) + 9 L-Methionyl-tRNA (Met) + 18 L-Phenylalanyl-tRNA(Phe) + 11 L-Prolyl-tRNA(Pro) + 34 L-Seryl-tRNA(Ser) + 16 L-Threonyl-tRNA(Thr) + 4 L-Tryptophanyl-tRNA(Trp) + 23 L-Valyl-tRNA(Val) + 24 L-Aspartyl-tRNA(Asp) + 35 L-Glutamyl-tRNA(Glu) -> 1670 H+ + 1670 Phosphate + 835 ADP + 835 GDP + 14 tRNA(Tyr) + 23 tRNA(Ala) + 28 tRNA(Arg) + 22 tRNA(Asn) + 4 tRNA(Cys) + 20 tRNA(Gln) + 14 tRNA(Gly) + 5 tRNA(His) + 29 tRNA(Ile) + 54 tRNA(Leu) + 30 tRNA(Lys) + 9 tRNA(Met) + 18 tRNA(Phe) + 11 tRNA(Pro) + 34 tRNA(Ser) + 16 tRNA(Thr) + 4 tRNA(Trp) + 23 tRNA(Val) + 24 tRNA(Asp) + 35 tRNA (Glu) + PAS_chr2-1_0781_peptide  (cytoplasm)

17938. r_PAS_chr2-1_0783_peptide_translation
   618 H2O + 309 ATP + 309 GTP + 5 L-Tyrosyl-tRNA(Tyr) + 9 L-Alanyl-tRNA(Ala) + 17 L-Arginyl-tRNA(Arg) + 10 L-Asparaginyl-tRNA(Asn) + L-Cysteinyl-tRNA(Cys) + 7 L-Glutaminyl-tRNA(Gln) + 10 Glycyl-tRNA(Gly) + 5 L-Histidyl-tRNA(His) + 10 L-Isoleucyl-tRNA(Ile) + 14 L-Leucyl-tRNA(Leu) + 12 L-Lysine-tRNA (Lys) + 4 L-Methionyl-tRNA (Met) + 3 L-Phenylalanyl-tRNA(Phe) + 2 L-Prolyl-tRNA(Pro) + 7 L-Seryl-tRNA(Ser) + 11 L-Threonyl-tRNA(Thr) + 2 L-Tryptophanyl-tRNA(Trp) + 10 L-Valyl-tRNA(Val) + 8 L-Aspartyl-tRNA(Asp) + 7 L-Glutamyl-tRNA(Glu) -> 618 H+ + 618 Phosphate + 309 ADP + 309 GDP + 5 tRNA(Tyr) + 9 tRNA(Ala) + 17 tRNA(Arg) + 10 tRNA(Asn) + tRNA(Cys) + 7 tRNA(Gln) + 10 tRNA(Gly) + 5 tRNA(His) + 10 tRNA(Ile) + 14 tRNA(Leu) + 12 tRNA(Lys) + 4 tRNA(Met) + 3 tRNA(Phe) + 2 tRNA(Pro) + 7 tRNA(Ser) + 11 tRNA(Thr) + 2 tRNA(Trp) + 10 tRNA(Val) + 8 tRNA(Asp) + 7 tRNA (Glu) + PAS_chr2-1_0783_peptide  (cytoplasm)

17939. r_PAS_chr2-1_0861_peptide_translation
   2074 H2O + 1037 ATP + 1037 GTP + 9 L-Tyrosyl-tRNA(Tyr) + 28 L-Alanyl-tRNA(Ala) + 11 L-Arginyl-tRNA(Arg) + 24 L-Asparaginyl-tRNA(Asn) + L-Cysteinyl-tRNA(Cys) + 31 L-Glutaminyl-tRNA(Gln) + 12 Glycyl-tRNA(Gly) + 6 L-Histidyl-tRNA(His) + 25 L-Isoleucyl-tRNA(Ile) + 39 L-Leucyl-tRNA(Leu) + 46 L-Lysine-tRNA (Lys) + 8 L-Methionyl-tRNA (Met) + 19 L-Phenylalanyl-tRNA(Phe) + 18 L-Prolyl-tRNA(Pro) + 40 L-Seryl-tRNA(Ser) + 24 L-Threonyl-tRNA(Thr) + 2 L-Tryptophanyl-tRNA(Trp) + 29 L-Valyl-tRNA(Val) + 51 L-Aspartyl-tRNA(Asp) + 95 L-Glutamyl-tRNA(Glu) -> 2074 H+ + 2074 Phosphate + 1037 ADP + 1037 GDP + 9 tRNA(Tyr) + 28 tRNA(Ala) + 11 tRNA(Arg) + 24 tRNA(Asn) + tRNA(Cys) + 31 tRNA(Gln) + 12 tRNA(Gly) + 6 tRNA(His) + 25 tRNA(Ile) + 39 tRNA(Leu) + 46 tRNA(Lys) + 8 tRNA(Met) + 19 tRNA(Phe) + 18 tRNA(Pro) + 40 tRNA(Ser) + 24 tRNA(Thr) + 2 tRNA(Trp) + 29 tRNA(Val) + 51 tRNA(Asp) + 95 tRNA (Glu) + PAS_chr2-1_0861_peptide  (cytoplasm)

17940. r_PAS_chr2-1_0863_peptide_translation
   2102 H2O + 1051 ATP + 1051 GTP + 10 L-Tyrosyl-tRNA(Tyr) + 21 L-Alanyl-tRNA(Ala) + 27 L-Arginyl-tRNA(Arg) + 30 L-Asparaginyl-tRNA(Asn) + 5 L-Cysteinyl-tRNA(Cys) + 17 L-Glutaminyl-tRNA(Gln) + 38 Glycyl-tRNA(Gly) + 9 L-Histidyl-tRNA(His) + 27 L-Isoleucyl-tRNA(Ile) + 46 L-Leucyl-tRNA(Leu) + 34 L-Lysine-tRNA (Lys) + 8 L-Methionyl-tRNA (Met) + 22 L-Phenylalanyl-tRNA(Phe) + 17 L-Prolyl-tRNA(Pro) + 40 L-Seryl-tRNA(Ser) + 34 L-Threonyl-tRNA(Thr) + 11 L-Tryptophanyl-tRNA(Trp) + 36 L-Valyl-tRNA(Val) + 52 L-Aspartyl-tRNA(Asp) + 41 L-Glutamyl-tRNA(Glu) -> 2102 H+ + 2102 Phosphate + 1051 ADP + 1051 GDP + 10 tRNA(Tyr) + 21 tRNA(Ala) + 27 tRNA(Arg) + 30 tRNA(Asn) + 5 tRNA(Cys) + 17 tRNA(Gln) + 38 tRNA(Gly) + 9 tRNA(His) + 27 tRNA(Ile) + 46 tRNA(Leu) + 34 tRNA(Lys) + 8 tRNA(Met) + 22 tRNA(Phe) + 17 tRNA(Pro) + 40 tRNA(Ser) + 34 tRNA(Thr) + 11 tRNA(Trp) + 36 tRNA(Val) + 52 tRNA(Asp) + 41 tRNA (Glu) + PAS_chr2-1_0863_peptide  (cytoplasm)

17941. r_PAS_chr2-2_0045_peptide_translation
   7202 H2O + 3601 ATP + 3601 GTP + 45 L-Tyrosyl-tRNA(Tyr) + 119 L-Alanyl-tRNA(Ala) + 69 L-Arginyl-tRNA(Arg) + 80 L-Asparaginyl-tRNA(Asn) + 12 L-Cysteinyl-tRNA(Cys) + 74 L-Glutaminyl-tRNA(Gln) + 41 Glycyl-tRNA(Gly) + 26 L-Histidyl-tRNA(His) + 126 L-Isoleucyl-tRNA(Ile) + 252 L-Leucyl-tRNA(Leu) + 115 L-Lysine-tRNA (Lys) + 24 L-Methionyl-tRNA (Met) + 106 L-Phenylalanyl-tRNA(Phe) + 56 L-Prolyl-tRNA(Pro) + 213 L-Seryl-tRNA(Ser) + 91 L-Threonyl-tRNA(Thr) + 10 L-Tryptophanyl-tRNA(Trp) + 117 L-Valyl-tRNA(Val) + 95 L-Aspartyl-tRNA(Asp) + 129 L-Glutamyl-tRNA(Glu) -> 7202 H+ + 7202 Phosphate + 3601 ADP + 3601 GDP + 45 tRNA(Tyr) + 119 tRNA(Ala) + 69 tRNA(Arg) + 80 tRNA(Asn) + 12 tRNA(Cys) + 74 tRNA(Gln) + 41 tRNA(Gly) + 26 tRNA(His) + 126 tRNA(Ile) + 252 tRNA(Leu) + 115 tRNA(Lys) + 24 tRNA(Met) + 106 tRNA(Phe) + 56 tRNA(Pro) + 213 tRNA(Ser) + 91 tRNA(Thr) + 10 tRNA(Trp) + 117 tRNA(Val) + 95 tRNA(Asp) + 129 tRNA (Glu) + PAS_chr2-2_0045_peptide  (cytoplasm)

17942. r_PAS_chr2-2_0054_peptide_translation
   894 H2O + 447 ATP + 447 GTP + 11 L-Tyrosyl-tRNA(Tyr) + 18 L-Alanyl-tRNA(Ala) + 23 L-Arginyl-tRNA(Arg) + 9 L-Asparaginyl-tRNA(Asn) + 5 L-Cysteinyl-tRNA(Cys) + 9 L-Glutaminyl-tRNA(Gln) + 15 Glycyl-tRNA(Gly) + 5 L-Histidyl-tRNA(His) + 16 L-Isoleucyl-tRNA(Ile) + 16 L-Leucyl-tRNA(Leu) + 19 L-Lysine-tRNA (Lys) + 5 L-Methionyl-tRNA (Met) + 7 L-Phenylalanyl-tRNA(Phe) + 12 L-Prolyl-tRNA(Pro) + 12 L-Seryl-tRNA(Ser) + 6 L-Threonyl-tRNA(Thr) + 2 L-Tryptophanyl-tRNA(Trp) + 11 L-Valyl-tRNA(Val) + 12 L-Aspartyl-tRNA(Asp) + 10 L-Glutamyl-tRNA(Glu) -> 894 H+ + 894 Phosphate + 447 ADP + 447 GDP + 11 tRNA(Tyr) + 18 tRNA(Ala) + 23 tRNA(Arg) + 9 tRNA(Asn) + 5 tRNA(Cys) + 9 tRNA(Gln) + 15 tRNA(Gly) + 5 tRNA(His) + 16 tRNA(Ile) + 16 tRNA(Leu) + 19 tRNA(Lys) + 5 tRNA(Met) + 7 tRNA(Phe) + 12 tRNA(Pro) + 12 tRNA(Ser) + 6 tRNA(Thr) + 2 tRNA(Trp) + 11 tRNA(Val) + 12 tRNA(Asp) + 10 tRNA (Glu) + PAS_chr2-2_0054_peptide  (cytoplasm)

17943. r_PAS_chr2-2_0055_peptide_translation
   674 H2O + 337 ATP + 337 GTP + 9 L-Tyrosyl-tRNA(Tyr) + 17 L-Alanyl-tRNA(Ala) + 11 L-Arginyl-tRNA(Arg) + 5 L-Asparaginyl-tRNA(Asn) + 2 L-Cysteinyl-tRNA(Cys) + 10 L-Glutaminyl-tRNA(Gln) + 5 Glycyl-tRNA(Gly) + 6 L-Histidyl-tRNA(His) + 4 L-Isoleucyl-tRNA(Ile) + 16 L-Leucyl-tRNA(Leu) + 18 L-Lysine-tRNA (Lys) + 6 L-Methionyl-tRNA (Met) + 2 L-Phenylalanyl-tRNA(Phe) + 6 L-Prolyl-tRNA(Pro) + 10 L-Seryl-tRNA(Ser) + 6 L-Threonyl-tRNA(Thr) + 9 L-Valyl-tRNA(Val) + 11 L-Aspartyl-tRNA(Asp) + 15 L-Glutamyl-tRNA(Glu) -> 674 H+ + 674 Phosphate + 337 ADP + 337 GDP + 9 tRNA(Tyr) + 17 tRNA(Ala) + 11 tRNA(Arg) + 5 tRNA(Asn) + 2 tRNA(Cys) + 10 tRNA(Gln) + 5 tRNA(Gly) + 6 tRNA(His) + 4 tRNA(Ile) + 16 tRNA(Leu) + 18 tRNA(Lys) + 6 tRNA(Met) + 2 tRNA(Phe) + 6 tRNA(Pro) + 10 tRNA(Ser) + 6 tRNA(Thr) + 9 tRNA(Val) + 11 tRNA(Asp) + 15 tRNA (Glu) + PAS_chr2-2_0055_peptide  (cytoplasm)

17944. r_PAS_chr2-2_0073_peptide_translation
   826 H2O + 413 ATP + 413 GTP + 8 L-Tyrosyl-tRNA(Tyr) + 16 L-Alanyl-tRNA(Ala) + 8 L-Arginyl-tRNA(Arg) + 13 L-Asparaginyl-tRNA(Asn) + 5 L-Cysteinyl-tRNA(Cys) + 6 L-Glutaminyl-tRNA(Gln) + 17 Glycyl-tRNA(Gly) + L-Histidyl-tRNA(His) + 13 L-Isoleucyl-tRNA(Ile) + 18 L-Leucyl-tRNA(Leu) + 11 L-Lysine-tRNA (Lys) + 5 L-Methionyl-tRNA (Met) + 13 L-Phenylalanyl-tRNA(Phe) + 7 L-Prolyl-tRNA(Pro) + 16 L-Seryl-tRNA(Ser) + 11 L-Threonyl-tRNA(Thr) + L-Tryptophanyl-tRNA(Trp) + 13 L-Valyl-tRNA(Val) + 14 L-Aspartyl-tRNA(Asp) + 10 L-Glutamyl-tRNA(Glu) -> 826 H+ + 826 Phosphate + 413 ADP + 413 GDP + 8 tRNA(Tyr) + 16 tRNA(Ala) + 8 tRNA(Arg) + 13 tRNA(Asn) + 5 tRNA(Cys) + 6 tRNA(Gln) + 17 tRNA(Gly) + tRNA(His) + 13 tRNA(Ile) + 18 tRNA(Leu) + 11 tRNA(Lys) + 5 tRNA(Met) + 13 tRNA(Phe) + 7 tRNA(Pro) + 16 tRNA(Ser) + 11 tRNA(Thr) + tRNA(Trp) + 13 tRNA(Val) + 14 tRNA(Asp) + 10 tRNA (Glu) + PAS_chr2-2_0073_peptide  (cytoplasm)

17945. r_PAS_chr2-2_0099_peptide_translation
   1454 H2O + 727 ATP + 727 GTP + 8 L-Tyrosyl-tRNA(Tyr) + 30 L-Alanyl-tRNA(Ala) + 25 L-Arginyl-tRNA(Arg) + 12 L-Asparaginyl-tRNA(Asn) + L-Cysteinyl-tRNA(Cys) + 18 L-Glutaminyl-tRNA(Gln) + 15 Glycyl-tRNA(Gly) + 6 L-Histidyl-tRNA(His) + 13 L-Isoleucyl-tRNA(Ile) + 26 L-Leucyl-tRNA(Leu) + 45 L-Lysine-tRNA (Lys) + 5 L-Methionyl-tRNA (Met) + 9 L-Phenylalanyl-tRNA(Phe) + 10 L-Prolyl-tRNA(Pro) + 31 L-Seryl-tRNA(Ser) + 13 L-Threonyl-tRNA(Thr) + L-Tryptophanyl-tRNA(Trp) + 11 L-Valyl-tRNA(Val) + 40 L-Aspartyl-tRNA(Asp) + 44 L-Glutamyl-tRNA(Glu) -> 1454 H+ + 1454 Phosphate + 727 ADP + 727 GDP + 8 tRNA(Tyr) + 30 tRNA(Ala) + 25 tRNA(Arg) + 12 tRNA(Asn) + tRNA(Cys) + 18 tRNA(Gln) + 15 tRNA(Gly) + 6 tRNA(His) + 13 tRNA(Ile) + 26 tRNA(Leu) + 45 tRNA(Lys) + 5 tRNA(Met) + 9 tRNA(Phe) + 10 tRNA(Pro) + 31 tRNA(Ser) + 13 tRNA(Thr) + tRNA(Trp) + 11 tRNA(Val) + 40 tRNA(Asp) + 44 tRNA (Glu) + PAS_chr2-2_0099_peptide  (cytoplasm)

17946. r_PAS_chr2-2_0106_peptide_translation
   1078 H2O + 539 ATP + 539 GTP + 9 L-Tyrosyl-tRNA(Tyr) + 12 L-Alanyl-tRNA(Ala) + 12 L-Arginyl-tRNA(Arg) + 9 L-Asparaginyl-tRNA(Asn) + L-Cysteinyl-tRNA(Cys) + 6 L-Glutaminyl-tRNA(Gln) + 9 Glycyl-tRNA(Gly) + 6 L-Histidyl-tRNA(His) + 26 L-Isoleucyl-tRNA(Ile) + 24 L-Leucyl-tRNA(Leu) + 33 L-Lysine-tRNA (Lys) + 5 L-Methionyl-tRNA (Met) + 9 L-Phenylalanyl-tRNA(Phe) + 17 L-Prolyl-tRNA(Pro) + 26 L-Seryl-tRNA(Ser) + 15 L-Threonyl-tRNA(Thr) + 13 L-Valyl-tRNA(Val) + 18 L-Aspartyl-tRNA(Asp) + 19 L-Glutamyl-tRNA(Glu) -> 1078 H+ + 1078 Phosphate + 539 ADP + 539 GDP + 9 tRNA(Tyr) + 12 tRNA(Ala) + 12 tRNA(Arg) + 9 tRNA(Asn) + tRNA(Cys) + 6 tRNA(Gln) + 9 tRNA(Gly) + 6 tRNA(His) + 26 tRNA(Ile) + 24 tRNA(Leu) + 33 tRNA(Lys) + 5 tRNA(Met) + 9 tRNA(Phe) + 17 tRNA(Pro) + 26 tRNA(Ser) + 15 tRNA(Thr) + 13 tRNA(Val) + 18 tRNA(Asp) + 19 tRNA (Glu) + PAS_chr2-2_0106_peptide  (cytoplasm)

17947. r_PAS_chr2-2_0109_peptide_translation
   686 H2O + 343 ATP + 343 GTP + 4 L-Tyrosyl-tRNA(Tyr) + 19 L-Alanyl-tRNA(Ala) + 15 L-Arginyl-tRNA(Arg) + 10 L-Asparaginyl-tRNA(Asn) + L-Cysteinyl-tRNA(Cys) + 9 L-Glutaminyl-tRNA(Gln) + 8 Glycyl-tRNA(Gly) + 4 L-Histidyl-tRNA(His) + 11 L-Isoleucyl-tRNA(Ile) + 12 L-Leucyl-tRNA(Leu) + 13 L-Lysine-tRNA (Lys) + 2 L-Methionyl-tRNA (Met) + 6 L-Phenylalanyl-tRNA(Phe) + 8 L-Prolyl-tRNA(Pro) + 15 L-Seryl-tRNA(Ser) + 7 L-Threonyl-tRNA(Thr) + 2 L-Tryptophanyl-tRNA(Trp) + 6 L-Valyl-tRNA(Val) + 8 L-Aspartyl-tRNA(Asp) + 11 L-Glutamyl-tRNA(Glu) -> 686 H+ + 686 Phosphate + 343 ADP + 343 GDP + 4 tRNA(Tyr) + 19 tRNA(Ala) + 15 tRNA(Arg) + 10 tRNA(Asn) + tRNA(Cys) + 9 tRNA(Gln) + 8 tRNA(Gly) + 4 tRNA(His) + 11 tRNA(Ile) + 12 tRNA(Leu) + 13 tRNA(Lys) + 2 tRNA(Met) + 6 tRNA(Phe) + 8 tRNA(Pro) + 15 tRNA(Ser) + 7 tRNA(Thr) + 2 tRNA(Trp) + 6 tRNA(Val) + 8 tRNA(Asp) + 11 tRNA (Glu) + PAS_chr2-2_0109_peptide  (cytoplasm)

17948. r_PAS_chr2-2_0129_peptide_translation
   1050 H2O + 525 ATP + 525 GTP + 5 L-Tyrosyl-tRNA(Tyr) + 16 L-Alanyl-tRNA(Ala) + 15 L-Arginyl-tRNA(Arg) + 9 L-Asparaginyl-tRNA(Asn) + L-Cysteinyl-tRNA(Cys) + 10 L-Glutaminyl-tRNA(Gln) + 18 Glycyl-tRNA(Gly) + 7 L-Histidyl-tRNA(His) + 16 L-Isoleucyl-tRNA(Ile) + 17 L-Leucyl-tRNA(Leu) + 42 L-Lysine-tRNA (Lys) + 8 L-Methionyl-tRNA (Met) + 6 L-Phenylalanyl-tRNA(Phe) + 13 L-Prolyl-tRNA(Pro) + 13 L-Seryl-tRNA(Ser) + 16 L-Threonyl-tRNA(Thr) + 3 L-Tryptophanyl-tRNA(Trp) + 19 L-Valyl-tRNA(Val) + 9 L-Aspartyl-tRNA(Asp) + 19 L-Glutamyl-tRNA(Glu) -> 1050 H+ + 1050 Phosphate + 525 ADP + 525 GDP + 5 tRNA(Tyr) + 16 tRNA(Ala) + 15 tRNA(Arg) + 9 tRNA(Asn) + tRNA(Cys) + 10 tRNA(Gln) + 18 tRNA(Gly) + 7 tRNA(His) + 16 tRNA(Ile) + 17 tRNA(Leu) + 42 tRNA(Lys) + 8 tRNA(Met) + 6 tRNA(Phe) + 13 tRNA(Pro) + 13 tRNA(Ser) + 16 tRNA(Thr) + 3 tRNA(Trp) + 19 tRNA(Val) + 9 tRNA(Asp) + 19 tRNA (Glu) + PAS_chr2-2_0129_peptide  (cytoplasm)

17949. r_PAS_chr2-2_0130_peptide_translation
   1438 H2O + 719 ATP + 719 GTP + 7 L-Tyrosyl-tRNA(Tyr) + 19 L-Alanyl-tRNA(Ala) + 24 L-Arginyl-tRNA(Arg) + 16 L-Asparaginyl-tRNA(Asn) + 13 L-Glutaminyl-tRNA(Gln) + 17 Glycyl-tRNA(Gly) + 3 L-Histidyl-tRNA(His) + 16 L-Isoleucyl-tRNA(Ile) + 25 L-Leucyl-tRNA(Leu) + 43 L-Lysine-tRNA (Lys) + 14 L-Methionyl-tRNA (Met) + 6 L-Phenylalanyl-tRNA(Phe) + 10 L-Prolyl-tRNA(Pro) + 37 L-Seryl-tRNA(Ser) + 17 L-Threonyl-tRNA(Thr) + 2 L-Tryptophanyl-tRNA(Trp) + 15 L-Valyl-tRNA(Val) + 18 L-Aspartyl-tRNA(Asp) + 57 L-Glutamyl-tRNA(Glu) -> 1438 H+ + 1438 Phosphate + 719 ADP + 719 GDP + 7 tRNA(Tyr) + 19 tRNA(Ala) + 24 tRNA(Arg) + 16 tRNA(Asn) + 13 tRNA(Gln) + 17 tRNA(Gly) + 3 tRNA(His) + 16 tRNA(Ile) + 25 tRNA(Leu) + 43 tRNA(Lys) + 14 tRNA(Met) + 6 tRNA(Phe) + 10 tRNA(Pro) + 37 tRNA(Ser) + 17 tRNA(Thr) + 2 tRNA(Trp) + 15 tRNA(Val) + 18 tRNA(Asp) + 57 tRNA (Glu) + PAS_chr2-2_0130_peptide  (cytoplasm)

17950. r_PAS_chr2-2_0196_peptide_translation
   2794 H2O + 1397 ATP + 1397 GTP + 32 L-Tyrosyl-tRNA(Tyr) + 20 L-Alanyl-tRNA(Ala) + 37 L-Arginyl-tRNA(Arg) + 55 L-Asparaginyl-tRNA(Asn) + 5 L-Cysteinyl-tRNA(Cys) + 24 L-Glutaminyl-tRNA(Gln) + 17 Glycyl-tRNA(Gly) + 16 L-Histidyl-tRNA(His) + 37 L-Isoleucyl-tRNA(Ile) + 74 L-Leucyl-tRNA(Leu) + 65 L-Lysine-tRNA (Lys) + 19 L-Methionyl-tRNA (Met) + 41 L-Phenylalanyl-tRNA(Phe) + 22 L-Prolyl-tRNA(Pro) + 53 L-Seryl-tRNA(Ser) + 31 L-Threonyl-tRNA(Thr) + 2 L-Tryptophanyl-tRNA(Trp) + 29 L-Valyl-tRNA(Val) + 53 L-Aspartyl-tRNA(Asp) + 66 L-Glutamyl-tRNA(Glu) -> 2794 H+ + 2794 Phosphate + 1397 ADP + 1397 GDP + 32 tRNA(Tyr) + 20 tRNA(Ala) + 37 tRNA(Arg) + 55 tRNA(Asn) + 5 tRNA(Cys) + 24 tRNA(Gln) + 17 tRNA(Gly) + 16 tRNA(His) + 37 tRNA(Ile) + 74 tRNA(Leu) + 65 tRNA(Lys) + 19 tRNA(Met) + 41 tRNA(Phe) + 22 tRNA(Pro) + 53 tRNA(Ser) + 31 tRNA(Thr) + 2 tRNA(Trp) + 29 tRNA(Val) + 53 tRNA(Asp) + 66 tRNA (Glu) + PAS_chr2-2_0196_peptide  (cytoplasm)

17951. r_PAS_chr2-2_0229_peptide_translation
   638 H2O + 319 ATP + 319 GTP + 3 L-Tyrosyl-tRNA(Tyr) + 6 L-Alanyl-tRNA(Ala) + 2 L-Arginyl-tRNA(Arg) + 6 L-Asparaginyl-tRNA(Asn) + 3 L-Glutaminyl-tRNA(Gln) + 9 Glycyl-tRNA(Gly) + 2 L-Histidyl-tRNA(His) + 6 L-Isoleucyl-tRNA(Ile) + 14 L-Leucyl-tRNA(Leu) + 19 L-Lysine-tRNA (Lys) + 3 L-Methionyl-tRNA (Met) + 8 L-Phenylalanyl-tRNA(Phe) + 6 L-Prolyl-tRNA(Pro) + 17 L-Seryl-tRNA(Ser) + 10 L-Threonyl-tRNA(Thr) + 20 L-Valyl-tRNA(Val) + 9 L-Aspartyl-tRNA(Asp) + 16 L-Glutamyl-tRNA(Glu) -> 638 H+ + 638 Phosphate + 319 ADP + 319 GDP + 3 tRNA(Tyr) + 6 tRNA(Ala) + 2 tRNA(Arg) + 6 tRNA(Asn) + 3 tRNA(Gln) + 9 tRNA(Gly) + 2 tRNA(His) + 6 tRNA(Ile) + 14 tRNA(Leu) + 19 tRNA(Lys) + 3 tRNA(Met) + 8 tRNA(Phe) + 6 tRNA(Pro) + 17 tRNA(Ser) + 10 tRNA(Thr) + 20 tRNA(Val) + 9 tRNA(Asp) + 16 tRNA (Glu) + PAS_chr2-2_0229_peptide  (cytoplasm)

17952. r_PAS_chr2-2_0242_peptide_translation
   738 H2O + 369 ATP + 369 GTP + 6 L-Tyrosyl-tRNA(Tyr) + 5 L-Alanyl-tRNA(Ala) + 13 L-Arginyl-tRNA(Arg) + 6 L-Asparaginyl-tRNA(Asn) + 2 L-Cysteinyl-tRNA(Cys) + 11 L-Glutaminyl-tRNA(Gln) + 6 Glycyl-tRNA(Gly) + 7 L-Histidyl-tRNA(His) + 9 L-Isoleucyl-tRNA(Ile) + 20 L-Leucyl-tRNA(Leu) + 23 L-Lysine-tRNA (Lys) + 8 L-Methionyl-tRNA (Met) + 8 L-Phenylalanyl-tRNA(Phe) + 4 L-Prolyl-tRNA(Pro) + 11 L-Seryl-tRNA(Ser) + 5 L-Threonyl-tRNA(Thr) + 2 L-Tryptophanyl-tRNA(Trp) + 15 L-Valyl-tRNA(Val) + 15 L-Aspartyl-tRNA(Asp) + 8 L-Glutamyl-tRNA(Glu) -> 738 H+ + 738 Phosphate + 369 ADP + 369 GDP + 6 tRNA(Tyr) + 5 tRNA(Ala) + 13 tRNA(Arg) + 6 tRNA(Asn) + 2 tRNA(Cys) + 11 tRNA(Gln) + 6 tRNA(Gly) + 7 tRNA(His) + 9 tRNA(Ile) + 20 tRNA(Leu) + 23 tRNA(Lys) + 8 tRNA(Met) + 8 tRNA(Phe) + 4 tRNA(Pro) + 11 tRNA(Ser) + 5 tRNA(Thr) + 2 tRNA(Trp) + 15 tRNA(Val) + 15 tRNA(Asp) + 8 tRNA (Glu) + PAS_chr2-2_0242_peptide  (cytoplasm)

17953. r_PAS_chr2-2_0247_peptide_translation
   890 H2O + 445 ATP + 445 GTP + 14 L-Tyrosyl-tRNA(Tyr) + 3 L-Alanyl-tRNA(Ala) + 12 L-Arginyl-tRNA(Arg) + 5 L-Asparaginyl-tRNA(Asn) + 6 L-Cysteinyl-tRNA(Cys) + 8 L-Glutaminyl-tRNA(Gln) + 12 Glycyl-tRNA(Gly) + 5 L-Histidyl-tRNA(His) + 17 L-Isoleucyl-tRNA(Ile) + 20 L-Leucyl-tRNA(Leu) + 13 L-Lysine-tRNA (Lys) + 7 L-Methionyl-tRNA (Met) + 13 L-Phenylalanyl-tRNA(Phe) + 13 L-Prolyl-tRNA(Pro) + 17 L-Seryl-tRNA(Ser) + 14 L-Threonyl-tRNA(Thr) + 3 L-Tryptophanyl-tRNA(Trp) + 6 L-Valyl-tRNA(Val) + 21 L-Aspartyl-tRNA(Asp) + 13 L-Glutamyl-tRNA(Glu) -> 890 H+ + 890 Phosphate + 445 ADP + 445 GDP + 14 tRNA(Tyr) + 3 tRNA(Ala) + 12 tRNA(Arg) + 5 tRNA(Asn) + 6 tRNA(Cys) + 8 tRNA(Gln) + 12 tRNA(Gly) + 5 tRNA(His) + 17 tRNA(Ile) + 20 tRNA(Leu) + 13 tRNA(Lys) + 7 tRNA(Met) + 13 tRNA(Phe) + 13 tRNA(Pro) + 17 tRNA(Ser) + 14 tRNA(Thr) + 3 tRNA(Trp) + 6 tRNA(Val) + 21 tRNA(Asp) + 13 tRNA (Glu) + PAS_chr2-2_0247_peptide  (cytoplasm)

17954. r_PAS_chr2-2_0257_peptide_translation
   478 H2O + 239 ATP + 239 GTP + 2 L-Tyrosyl-tRNA(Tyr) + 6 L-Alanyl-tRNA(Ala) + 8 L-Arginyl-tRNA(Arg) + 5 L-Asparaginyl-tRNA(Asn) + 10 L-Glutaminyl-tRNA(Gln) + 4 Glycyl-tRNA(Gly) + 2 L-Histidyl-tRNA(His) + 12 L-Isoleucyl-tRNA(Ile) + 6 L-Leucyl-tRNA(Leu) + 13 L-Lysine-tRNA (Lys) + 5 L-Methionyl-tRNA (Met) + L-Phenylalanyl-tRNA(Phe) + 5 L-Prolyl-tRNA(Pro) + 7 L-Seryl-tRNA(Ser) + 11 L-Threonyl-tRNA(Thr) + L-Tryptophanyl-tRNA(Trp) + 9 L-Valyl-tRNA(Val) + 7 L-Aspartyl-tRNA(Asp) + 5 L-Glutamyl-tRNA(Glu) -> 478 H+ + 478 Phosphate + 239 ADP + 239 GDP + 2 tRNA(Tyr) + 6 tRNA(Ala) + 8 tRNA(Arg) + 5 tRNA(Asn) + 10 tRNA(Gln) + 4 tRNA(Gly) + 2 tRNA(His) + 12 tRNA(Ile) + 6 tRNA(Leu) + 13 tRNA(Lys) + 5 tRNA(Met) + tRNA(Phe) + 5 tRNA(Pro) + 7 tRNA(Ser) + 11 tRNA(Thr) + tRNA(Trp) + 9 tRNA(Val) + 7 tRNA(Asp) + 5 tRNA (Glu) + PAS_chr2-2_0257_peptide  (cytoplasm)

17955. r_PAS_chr2-2_0326_peptide_translation
   438 H2O + 219 ATP + 219 GTP + 4 L-Tyrosyl-tRNA(Tyr) + 13 L-Alanyl-tRNA(Ala) + 6 L-Arginyl-tRNA(Arg) + L-Asparaginyl-tRNA(Asn) + 7 L-Glutaminyl-tRNA(Gln) + 5 Glycyl-tRNA(Gly) + 2 L-Histidyl-tRNA(His) + 6 L-Isoleucyl-tRNA(Ile) + 7 L-Leucyl-tRNA(Leu) + 17 L-Lysine-tRNA (Lys) + 5 L-Methionyl-tRNA (Met) + 4 L-Prolyl-tRNA(Pro) + 9 L-Seryl-tRNA(Ser) + 3 L-Threonyl-tRNA(Thr) + L-Tryptophanyl-tRNA(Trp) + 10 L-Valyl-tRNA(Val) + 5 L-Aspartyl-tRNA(Asp) + 4 L-Glutamyl-tRNA(Glu) -> 438 H+ + 438 Phosphate + 219 ADP + 219 GDP + 4 tRNA(Tyr) + 13 tRNA(Ala) + 6 tRNA(Arg) + tRNA(Asn) + 7 tRNA(Gln) + 5 tRNA(Gly) + 2 tRNA(His) + 6 tRNA(Ile) + 7 tRNA(Leu) + 17 tRNA(Lys) + 5 tRNA(Met) + 4 tRNA(Pro) + 9 tRNA(Ser) + 3 tRNA(Thr) + tRNA(Trp) + 10 tRNA(Val) + 5 tRNA(Asp) + 4 tRNA (Glu) + PAS_chr2-2_0326_peptide  (cytoplasm)

17956. r_PAS_chr2-2_0341_peptide_translation
   1250 H2O + 625 ATP + 625 GTP + 8 L-Tyrosyl-tRNA(Tyr) + 15 L-Alanyl-tRNA(Ala) + 15 L-Arginyl-tRNA(Arg) + 16 L-Asparaginyl-tRNA(Asn) + L-Cysteinyl-tRNA(Cys) + 18 L-Glutaminyl-tRNA(Gln) + 25 Glycyl-tRNA(Gly) + 9 L-Histidyl-tRNA(His) + 18 L-Isoleucyl-tRNA(Ile) + 34 L-Leucyl-tRNA(Leu) + 17 L-Lysine-tRNA (Lys) + 14 L-Methionyl-tRNA (Met) + 6 L-Phenylalanyl-tRNA(Phe) + 9 L-Prolyl-tRNA(Pro) + 24 L-Seryl-tRNA(Ser) + 15 L-Threonyl-tRNA(Thr) + 3 L-Tryptophanyl-tRNA(Trp) + 27 L-Valyl-tRNA(Val) + 18 L-Aspartyl-tRNA(Asp) + 20 L-Glutamyl-tRNA(Glu) -> 1250 H+ + 1250 Phosphate + 625 ADP + 625 GDP + 8 tRNA(Tyr) + 15 tRNA(Ala) + 15 tRNA(Arg) + 16 tRNA(Asn) + tRNA(Cys) + 18 tRNA(Gln) + 25 tRNA(Gly) + 9 tRNA(His) + 18 tRNA(Ile) + 34 tRNA(Leu) + 17 tRNA(Lys) + 14 tRNA(Met) + 6 tRNA(Phe) + 9 tRNA(Pro) + 24 tRNA(Ser) + 15 tRNA(Thr) + 3 tRNA(Trp) + 27 tRNA(Val) + 18 tRNA(Asp) + 20 tRNA (Glu) + PAS_chr2-2_0341_peptide  (cytoplasm)

17957. r_PAS_chr2-2_0379_peptide_translation
   2438 H2O + 1219 ATP + 1219 GTP + 15 L-Tyrosyl-tRNA(Tyr) + 53 L-Alanyl-tRNA(Ala) + 35 L-Arginyl-tRNA(Arg) + 31 L-Asparaginyl-tRNA(Asn) + 5 L-Cysteinyl-tRNA(Cys) + 20 L-Glutaminyl-tRNA(Gln) + 28 Glycyl-tRNA(Gly) + 9 L-Histidyl-tRNA(His) + 33 L-Isoleucyl-tRNA(Ile) + 48 L-Leucyl-tRNA(Leu) + 53 L-Lysine-tRNA (Lys) + 10 L-Methionyl-tRNA (Met) + 26 L-Phenylalanyl-tRNA(Phe) + 30 L-Prolyl-tRNA(Pro) + 42 L-Seryl-tRNA(Ser) + 29 L-Threonyl-tRNA(Thr) + L-Tryptophanyl-tRNA(Trp) + 37 L-Valyl-tRNA(Val) + 46 L-Aspartyl-tRNA(Asp) + 58 L-Glutamyl-tRNA(Glu) -> 2438 H+ + 2438 Phosphate + 1219 ADP + 1219 GDP + 15 tRNA(Tyr) + 53 tRNA(Ala) + 35 tRNA(Arg) + 31 tRNA(Asn) + 5 tRNA(Cys) + 20 tRNA(Gln) + 28 tRNA(Gly) + 9 tRNA(His) + 33 tRNA(Ile) + 48 tRNA(Leu) + 53 tRNA(Lys) + 10 tRNA(Met) + 26 tRNA(Phe) + 30 tRNA(Pro) + 42 tRNA(Ser) + 29 tRNA(Thr) + tRNA(Trp) + 37 tRNA(Val) + 46 tRNA(Asp) + 58 tRNA (Glu) + PAS_chr2-2_0379_peptide  (cytoplasm)

17958. r_PAS_chr2-2_0412_peptide_translation
   802 H2O + 401 ATP + 401 GTP + 4 L-Tyrosyl-tRNA(Tyr) + 16 L-Alanyl-tRNA(Ala) + 22 L-Arginyl-tRNA(Arg) + 10 L-Asparaginyl-tRNA(Asn) + 4 L-Cysteinyl-tRNA(Cys) + 10 L-Glutaminyl-tRNA(Gln) + 5 Glycyl-tRNA(Gly) + 3 L-Histidyl-tRNA(His) + 7 L-Isoleucyl-tRNA(Ile) + 15 L-Leucyl-tRNA(Leu) + 26 L-Lysine-tRNA (Lys) + 7 L-Methionyl-tRNA (Met) + 9 L-Phenylalanyl-tRNA(Phe) + 4 L-Prolyl-tRNA(Pro) + 11 L-Seryl-tRNA(Ser) + 9 L-Threonyl-tRNA(Thr) + L-Tryptophanyl-tRNA(Trp) + 10 L-Valyl-tRNA(Val) + 7 L-Aspartyl-tRNA(Asp) + 20 L-Glutamyl-tRNA(Glu) -> 802 H+ + 802 Phosphate + 401 ADP + 401 GDP + 4 tRNA(Tyr) + 16 tRNA(Ala) + 22 tRNA(Arg) + 10 tRNA(Asn) + 4 tRNA(Cys) + 10 tRNA(Gln) + 5 tRNA(Gly) + 3 tRNA(His) + 7 tRNA(Ile) + 15 tRNA(Leu) + 26 tRNA(Lys) + 7 tRNA(Met) + 9 tRNA(Phe) + 4 tRNA(Pro) + 11 tRNA(Ser) + 9 tRNA(Thr) + tRNA(Trp) + 10 tRNA(Val) + 7 tRNA(Asp) + 20 tRNA (Glu) + PAS_chr2-2_0412_peptide  (cytoplasm)